One subsystem of SRR9222132.asm1 (Gibbons-Lab/2021_microbiome_course_data), a genome-scale metabolic model of an organism or community that the file does not name: 10 reactions and 7 genes.
The model file names no subsystems; reactions are grouped by the subsystem or pathway that their identifiers have in BiGG, VMH, KEGG or MetaCyc, so a group may be only a fragment of its pathway.

- DCMP + H2O + H+ → DUMP + Ammonium in the cytosol. DCMP deaminase (EC 3.5.4.12), encoded by k141_118_75.
- CTP + H2O + H+ → Ammonium + UTP in the cytosol. DCTP deaminase (EC 3.5.4.13), no gene assigned.
- Reduced FMN + UTP → DUTP + FMN C17H19N4O9P + H2O in the cytosol. RNTR4_2, encoded by k141_75_129.
- 5,6-dihydrouracil + H2O → N-Carbamoyl-beta-alanine + H+ in the cytosol. Dihydropyrimidinase (EC 3.5.2.2), encoded by k141_35_135.
- N-Carbamoyl-beta-alanine + H2O + 2 H+ → Beta-Alanine + CO2 + Ammonium in the cytosol. Beta-ureidopropionase (EC 3.5.1.6), encoded by k141_86_75.
- Cytosine + Alpha-D-Ribose 1-phosphate ⇌ Cytidine + Phosphate in the cytosol. Pyrimidine-nucleoside phosphorylase (cytosine) (EC 2.4.2.2), encoded by k141_11_42.
- Cytidine + ITP → CMP + H+ + IDP in the cytosol. ITP:cytidine 5'-phosphotransferase (EC 2.7.1.48), encoded by k141_74_81.
- H+ + IDP + Phosphoenolpyruvate → ITP + Pyruvate in the cytosol. Pyruvate kinase(5) (EC 2.7.1.40), encoded by k141_74_2.
- ITP + Uridine → H+ + IDP + UMP in the cytosol. Uridine kinase (ITP:Uridine) (EC 2.7.1.48), encoded by k141_74_81.
- CTP + Reduced FMN → DCTP + FMN C17H19N4O9P + H2O in the cytosol. RNTR3_2, encoded by k141_75_129.

Subsystem: Pyrimidine metabolism